Path2Models BMID000000140392: Aminobenzoate degradation
Organism: Desulfomicrobium baculatum (strain DSM 4028 / VKM B-1378)
2 reactions and 1 gene.
The model assigns no subsystems; reactions are grouped by the KEGG pathway of their KEGG reaction, so a group may be only a fragment of its pathway. Arrows are two-way because the pipeline did not curate directions.

reaction | equation | compartment | EC | gene rule | PMID
MNXR60528_i: R07833 | CoA + 3-hydroxy-5- oxohexanoyl-CoA <-> acetyl-CoA(4-) + (S)-3-hydroxybutanoyl-CoA(4-) | intracellular | 2.3.1.- | Dbac_0821 | -
MNXR1863_i: (S)-3-Hydroxybutanoyl-CoA hydro-lyase | H2O + crotonoyl-CoA(4-) <-> (S)-3-hydroxybutanoyl-CoA(4-) | intracellular | 4.2.1.-, 4.2.1.116, 4.2.1.17, 4.2.1.55 | - | -